Lysine biosynthesis in Sinorhizobium meliloti 1021
Subsystem of KBase model GCF_000006965.1, a genome-scale metabolic model of Sinorhizobium meliloti 1021. It holds 10 reactions and 7 genes.
The model file names no subsystems; reactions are grouped by the subsystem or pathway that their identifiers have in BiGG, VMH, KEGG or MetaCyc, so a group may be only a fragment of its pathway.

1. L-2-Aminoadipate:2-oxoglutarate aminotransferase, EC 2.6.1.39
   2-Oxoglutarate + L-2-Aminoadipate <=> L-Glutamate + 2-Oxoadipate  (cytosol)
   Genes: SMc04323

2. N6-Acetyl-LL-2,6-diaminoheptanedioate amidohydrolase, EC 3.5.1.47
   H2O + N-acetyl-LL-2,6-diaminopimelate <=> Acetate + LL-2,6-Diaminopimelate  (cytosol)
   Genes: SMc00682

3. LL-2,6-Diaminoheptanedioate 2-epimerase, EC 5.1.1.7
   LL-2,6-Diaminopimelate <=> meso-2,6-Diaminopimelate  (cytosol)
   Genes: SMc03856

4. UDP-N-acetylmuramoyl-L-alanyl-D-glutamate:(L)-meso-2,6-diaminoheptanedioate gamma-ligase (ADP-forming), EC 6.3.2.13
   ATP + meso-2,6-Diaminopimelate + UDP-N-acetylmuramoyl-L-alanyl-D-glutamate => ADP + Phosphate + H+ + UDP-N-acetylmuramoyl-L-alanyl-D-gamma-glutamyl-meso-2-6-diaminopimelate  (cytosol)
   Genes: SMc01861

5. UDP-N-acetylmuramoyl-L-alanyl-D-glutamyl-meso-2,6-diaminoheptanedioate:D-alanyl-D-alanine ligase(ADP-forming), EC 6.3.2.10, 6.3.2.15
   ATP + Ala-Ala + UDP-N-acetylmuramoyl-L-alanyl-D-gamma-glutamyl-meso-2-6-diaminopimelate => ADP + Phosphate + H+ + UDP-N-acetylmuramoyl-L-alanyl-D-glutamyl-6-carboxy-L-lysyl-D-alanyl- D-alanine  (cytosol)

6. meso-2,6-diaminoheptanedioate carboxy-lyase (L-lysine-forming), EC 4.1.1.20
   H+ + meso-2,6-Diaminopimelate => CO2 + L-Lysine  (cytosol)
   Genes: SMc00723

7. N-Succinyl-LL-2,6-diaminoheptanedioate amidohydrolase, EC 3.5.1.18
   H2O + N-Succinyl-L-2,6-diaminopimelate <=> Succinate + LL-2,6-Diaminopimelate  (cytosol)
   Genes: SMc01096

8. rxn03012, EC 3.5.99.-
   L-2-Amino-6-oxopimelate => H2O + H+ + tetrahydrodipicolinate  (cytosol)

9. Succinyl-CoA:2,3,4,5-tetrahydropyridine-2,6-dicarboxylate N-succinyltransferase, EC 2.3.1.117
   CoA + N-Succinyl-L-2-amino-6-oxopimelate => H2O + Succinyl-CoA + tetrahydrodipicolinate  (cytosol)
   Genes: SMc01732

10. 2,3,4,5-Tetrahydrodipicolinate:NADP+ oxidoreductase, EC 1.3.1.26
   NADPH + H+ + Dihydrodipicolinate => NADP + tetrahydrodipicolinate  (cytosol)

Genes: SMc03856, SMc04323, SMc00682, SMc01861, SMc00723, SMc01732, SMc01096